De Novo Triacylglycerol Biosynthesis TG(14:1(9Z)/14:0/22:4(7Z,10Z,13Z,16Z)) (SMP0154176)

Organism: Bos taurus
Category: Metabolite Pathway / Metabolic
Propagated by homology from SMP0020651

Summary
A triglyceride (TG, triacylglycerol, TAG, or triacylglyceride) is an ester derived from glycerol and three fatty acids. Triglycerides are the main constituents of body fat in humans and other animals, as well as vegetable fat. They are also present in the blood to enable the bidirectional transference of adipose fat and blood glucose from the liver, and are a major component of human skin oils. (Wikipedia) De novo biosynthesis of triglycerides is also known as the phosphatidic acid pathway, and it is mainly associated with the liver and adipose tissue. All membrane-localized enzymes are coloured dark green in the image. First, dihydroxyacetone phosphate (or glycerone phosphate) from glycolysis is used by the cytosolic enzyme glycerol-3-phosphate dehydrogenase [NAD(+)] to synthesize sn-glycerol 3-phosphate. Second, the mitochondrial outer membrane enzyme glycerol-3-phosphate acyltransferase esterifies an acyl-group to the sn-1 position of sn-glycerol 3-phosphate to form 1-acyl-sn-glycerol 3-phosphate (lysophosphatidic acid or LPA). The next three steps are localized to the endoplasmic reticulum membrane. The enzyme 1-acyl-sn-glycerol-3-phosphate acyltransferase converts LPA into phosphatidic acid (1,2-diacyl-sn-glycerol 3-phosphate) by esterifying an acyl-group to the sn-2 position of the glycerol backbone. Next, magnesium-dependent phosphatidate phosphatase catalyzes the conversion of phosphatidic acid into diacylglycerol. Last, the enzyme diacylglycerol O-acyltransferase synthesizes triacylglycerol from diacylglycerol and a fatty acyl-CoA.

Reactions among these elements
1. Dihydroxyacetone phosphate + NADH => Glycerol 3-phosphate + NAD; catalysed by Glycerol-3-phosphate dehydrogenase [NAD(+)], cytoplasmic (GPD1)
2. Myristoleoyl-CoA + Glycerol 3-phosphate => Coenzyme A + LysoPA(14:1(9Z)/0:0); catalysed by Glycerol-3-phosphate acyltransferase (GNPAT)
3. LysoPA(14:1(9Z)/0:0) + Tetradecanoyl-CoA  => Coenzyme A + PA(14:1(9Z)/14:0); catalysed by 1-Acyl-sn-glycerol-3-phosphate acyltransferase
4. PA(14:1(9Z)/14:0) + Water => DG(14:1(9Z)/14:0/0:0) + Phosphate; catalysed by Phosphatidate phosphatase
5. DG(14:1(9Z)/14:0/0:0) + Adrenoyl-CoA => TG(14:1(9Z)/14:0/22:4(7Z,10Z,13Z,16Z)) + Coenzyme A; catalysed by Diacylglycerol O-acyltransferase

Proteins
Glycerol-3-phosphate dehydrogenase [NAD(+)], cytoplasmic (GPD1, Q5EA88)

Metabolites
Adrenoyl-CoA; Coenzyme A; DG(14:1(9Z)/14:0/0:0); Dihydroxyacetone phosphate; Glycerol 3-phosphate; Hydrogen Ion; LysoPA(14:1(9Z)/0:0); Myristoleoyl-CoA; NAD; NADH; PA(14:1(9Z)/14:0); Phosphate; Tetradecanoyl-CoA ; TG(14:1(9Z)/14:0/22:4(7Z,10Z,13Z,16Z)); Water

References
PMID 16305752, PMID 16276094, PMID 11860120, PMID 19393038, PMID 11827942, PMID 12077321